Pyruvate metabolism in Staphylococcus haemolyticus JCSC1435
Subsystem of 279808.8 (emmamglass/PATHGENN), a genome-scale metabolic model of Staphylococcus haemolyticus JCSC1435. It holds 14 reactions and 24 genes.
The model file names no subsystems; reactions are grouped by the subsystem or pathway that their identifiers have in BiGG, VMH, KEGG or MetaCyc, so a group may be only a fragment of its pathway.
Identifiers like myg:ASO20_01050 are KEGG genes, often of other species, which seem to stand in for this genome's matching genes.

reaction | equation | compartment | EC | gene rule | PMID
Glyoxalase Ii | (R)-S-Lactoylglutathione + H2O <=> D-Lactate + GSH + H+ | cytosol | 3.1.2.6 | myg:ASO20_01050 or rhk:Kim5_PD00112 or phx:KGNDJEFE_00345 or cfm:BJL90_07740 or cmiu:B1H56_04040 or sha:SH1371 | -
(R)-S-Lactoylglutathione methylglyoxal-lyase (isomerizing) | (R)-S-Lactoylglutathione <=> GSH + 2-Oxopropanal | cytosol | 4.4.1.5 | cohn:KCTCHS21_57290 or bcq:BCQ_2088 or niw:Nisw_08210 or bsol:FSW04_24995 | -
Aldehyde Dehydrogenase | 2-Oxopropanal + H2O + NAD <=> NADH + Pyruvate + 2 H+ | cytosol | 1.2.1.22, 1.2.1.23, 1.2.1.3 | sha:SH0552 | -
'malic' enzyme | L-Malate + NAD <=> NADH + CO2 + Pyruvate | cytosol | 1.1.1.38, 1.1.1.39 | sha:SH1223 | -
D-Lactate Dehydrogenase | NAD + D-Lactate <=> NADH + Pyruvate + H+ | cytosol | 1.1.1.28 | sha:SH0545 or sha:SH0493 | -
NTP:pyruvate O2-phosphotransferase | NTP + Pyruvate <=> NDP + Phosphoenolpyruvate + H+ | cytosol | 2.7.1.40 | sha:SH1227 | -
Pyruvate:oxygen 2-oxidoreductase (phosphorylating) | O2 + Phosphate + Pyruvate + H+ => Acetylphosphate + CO2 + H2O2 | cytosol | 1.2.3.3 | sha:SH0519 | -
Acylphosphatase | Acetylphosphate + H2O => Phosphate + Acetate + H+ | cytosol | 3.6.1.7 | sha:SH1507 | -
ATP:acetate adenylyltransferase | ATP + Acetate => Acetyl adenylate + PPi | cytosol | 6.2.1.1 | sha:SH0436 or lok:Loa_02491 or sha:SH1189 | -
Acetyl Adenylate:Coa Acetyltransferase | CoA + Acetyl adenylate <=> AMP + Acetyl-CoA + H+ | cytosol | 6.2.1.1 | sha:SH0436 or lok:Loa_02491 or sha:SH1189 | -
Ppdk | ATP + Phosphate + Pyruvate => PPi + AMP + Phosphoenolpyruvate + 2 H+ | cytosol | 2.7.9.1 | sha:SH0441 | -
(R)-Lactate Hydro-Lyase | H2O + 2-Oxopropanal => H+ + D-Lactate | cytosol | 4.2.1.130 | amyc:CU254_23335 | -
(S)-lactaldehyde:NAD+ oxidoreductase | L-Lactaldehyde + H2O + NAD <=> L-Lactate + NADH + 2 H+ | cytosol | 1.2.1.-, 1.2.1.21, 1.2.1.22 | sha:SH0552 | -
(S)-Malate:(acceptor) oxidoreductase | FAD + L-Malate <=> Oxaloacetate + FADH2 | cytosol | 1.1.5.4 | sha:SH0443 or shh:ShL2_00592 | -